One subsystem of Path2Models BMID000000142447, a genome-scale metabolic model of Chlamydia trachomatis F/SW4: 5 reactions and 2 genes.
The model assigns no subsystems; reactions are grouped by the KEGG pathway of their KEGG reaction, so a group may be only a fragment of its pathway. Arrows are two-way because the pipeline did not curate directions.

1. ATP:D-tagatose-6-phosphate 1-phosphotransferase, EC 2.7.1.11, 2.7.1.144, 2.7.1.145, 2.7.1.56
   H(+) + D-tagatose 1,6-bisphosphate + ADP ⇌ ATP + D-tagatofuranose 6-phosphate(2-)  (intracellular)
   Genes: FSW4_2061

2. CTP:D-Tagatose 6-phosphate 1-phosphotransferase, EC 2.7.1.11
   2 H(+) + D-tagatose 1,6-bisphosphate + CDP ⇌ CTP(3-) + D-tagatofuranose 6-phosphate(2-)  (intracellular)
   Genes: FSW4_2061

3. UTP:D-Tagatose 6-phosphate 1-phosphotransferase, EC 2.7.1.11
   2 H(+) + D-tagatose 1,6-bisphosphate + UDP ⇌ UTP (3-) + D-tagatofuranose 6-phosphate(2-)  (intracellular)
   Genes: FSW4_2061

4. ITP:D-Tagatose 6-phosphate 1-phosphotransferase, EC 2.7.1.11
   2 H(+) + D-tagatose 1,6-bisphosphate + IDP ⇌ ITP(3-) + D-tagatofuranose 6-phosphate(2-)  (intracellular)
   Genes: FSW4_2061

5. alpha-D-Glucose 1-phosphate 1,6-phosphomutase, EC 5.4.2.10, 5.4.2.2, 5.4.2.5, 5.4.2.6, 5.4.2.8
   alpha-D-glucose 6-phosphate(2-) ⇌ alpha-D-glucose 1-phosphate(2-)  (intracellular)
   Genes: MetaCyc_GJU4_309_MONOMER

Subsystem: Galactose metabolism